Pathway: Methane metabolism - Nocardiopsis sp. M1B1
KEGG pathway nocm00680
Organism: Nocardiopsis sp. M1B1
Genes are placed on KEGG's reference pathway by orthology. The organism may not use every step.
Only part of this genome's gene assignments is listed here.
Class: Metabolism > Energy metabolism

[Reactions]
  (2S)-Lactyl-2-diphospho-5'-guanosine + 7,8-Didemethyl-8-hydroxy-5-deazariboflavin => Coenzyme F420-0. 7,8-Didemethyl-8-hydroxy-5-deazariboflavin + (2S)-Lactyl-2-diphospho-5'-guanosine <=> Coenzyme F420-0 + GMP (R09398, EC 2.7.8.28). Catalysed by LPPG:FO 2-phospho-L-lactate transferase: cofD (ACSTA4_23925).
  Enolpyruvoyl-2-diphospho-5'-guanosine + 7,8-Didemethyl-8-hydroxy-5-deazariboflavin => Dehydro coenzyme F420-0. Enolpyruvoyl-2-diphospho-5'-guanosine + 7,8-Didemethyl-8-hydroxy-5-deazariboflavin <=> GMP + Dehydro coenzyme F420-0 (R12648, EC 2.7.8.28). Catalysed by LPPG:FO 2-phospho-L-lactate transferase: cofD.
